One subsystem of Path2Models BMID000000141585, a genome-scale metabolic model of Corynebacterium pseudotuberculosis 316: 25 reactions and 21 genes.
The model assigns no subsystems; reactions are grouped by the KEGG pathway of their KEGG reaction, so a group may be only a fragment of its pathway. Arrows are two-way because the pipeline did not curate directions.

1. 5-phosphoribosylamine:diphosphate phospho-alpha-D-ribosyltransferase (glutamate-amidating), EC 2.4.2.14
   H2O + L-glutamine zwitterion + 5-phosphoribosyl diphosphate <=> diphosphate(3-) + 5-phosphonato-D-ribosylaminium(1-) + L-glutamate  (intracellular)
   Genes: Cp316_1775

2. hydrogen-carbonate:L-glutamine amido-ligase (ADP-forming, carbamate-phosphorylating), EC 6.3.5.5
   H2O + 2 ATP + L-glutamine zwitterion + bicarbonate <=> 2 H(+) + carbamoyl phosphate(2-) + 2 ADP + L-glutamate + phosphate  (intracellular)
   Genes: Cp316_1176 or Cp316_1177

3. carbamoyl-phosphate:L-aspartate carbamoyltransferase, EC 2.1.3.2
   H(+) + N-carbamoyl-L-aspartate(2-) + phosphate <=> carbamoyl phosphate(2-) + L-aspartate(1-)  (intracellular)
   Genes: Cp316_1179

4. IMP:L-aspartate ligase (GDP-forming), EC 6.3.4.4
   H(+) + IMP(2-) + L-aspartate(1-) + GTP <=> 2 H(+) + GDP(2-) + N(6)-(1,2-dicarboxylatoethyl)-AMP(4-) + phosphate  (intracellular)
   Genes: Cp316_1907

5. N6-(1,2-dicarboxyethyl)AMP AMP-lyase (fumarate-forming), EC 4.3.2.2
   AMP + fumarate(2-) <=> N(6)-(1,2-dicarboxylatoethyl)-AMP(4-)  (intracellular)
   Genes: Cp316_1787

6. L-aspartate:L-glutamine amido-ligase (AMP-forming), EC 6.3.5.4
   H2O + ATP + L-glutamine zwitterion + L-aspartate(1-) <=> H(+) + diphosphate(3-) + AMP + L-asparagine zwitterion + L-glutamate  (intracellular)
   Genes: Cp316_1487 or Cp316_0381 or Cp316_1436

7. L-Asparagine amidohydrolase, EC 3.5.1.1, 3.5.1.38, 3.5.5.4
   NH4(+) + L-aspartate(1-) <=> L-asparagine zwitterion + H2O  (intracellular)
   Genes: Cp316_0381 or Cp316_1436 or Cp316_1487

8. L-aspartate:ammonia ligase (AMP-forming), EC 6.3.1.1, 6.3.5.4
   H(+) + diphosphate(3-) + AMP + L-asparagine zwitterion <=> NH4(+) + ATP + L-aspartate(1-)  (intracellular)
   Genes: Cp316_0381 or Cp316_1436 or Cp316_1487

9. L-Citrulline:L-aspartate ligase (AMP-forming), EC 6.3.4.5
   H(+) + diphosphate(3-) + AMP + (N(omega)-L-arginino)succinate(1-) <=> L-citrulline zwitterion + ATP + L-aspartate(1-)  (intracellular)
   Genes: Cp316_1001

10. L-Aspartate ammonia-lyase, EC 3.5.1.38, 4.3.1.1
   NH4(+) + fumarate(2-) <=> L-aspartate(1-)  (intracellular)
   Genes: Cp316_1086

11. L-alanine:oxaloacetate aminotransferase, EC 2.6.1.12
   pyruvate + L-aspartate(1-) <=> L-alanine zwitterion + oxaloacetate  (intracellular)
   Genes: Cp316_1394 or Cp316_1982

12. L-Alanine:2-oxoglutarate aminotransferase, EC 2.6.1.2
   pyruvate + L-glutamate <=> 2-oxoglutarate + L-alanine zwitterion  (intracellular)
   Genes: Cp316_1982 or Cp316_1394

13. L-Glutamate:NADP+ oxidoreductase (deaminating), EC 1.4.1.13, 1.4.1.2, 1.4.1.3, 1.4.1.4
   H2O + NADP(+) + L-glutamate <=> H(+) + NH4(+) + 2-oxoglutarate + NADPH  (intracellular)
   Genes: Cp316_1395

14. L-glutamate:NAD+ oxidoreductase (deaminating), EC 1.4.1.2, 1.4.1.3, 1.4.1.4
   H2O + NAD(+) + L-glutamate <=> H(+) + NADH(2-) + NH4(+) + 2-oxoglutarate  (intracellular)
   Genes: Cp316_1395

15. L-glutamate:NAD+ oxidoreductase (transaminating), EC 1.4.1.14
   H(+) + NADH(2-) + 2-oxoglutarate + L-glutamine zwitterion <=> NAD(+) + 2 L-glutamate  (intracellular)
   Genes: Cp316_1395 or Cp316_1487

16. L-Glutamate:ammonia ligase (ADP-forming), EC 6.3.1.2
   H(+) + L-glutamine zwitterion + ADP + phosphate <=> NH4(+) + ATP + L-glutamate  (intracellular)
   Genes: Cp316_1506 or Cp316_1523

17. L-glutamine:D-fructose-6-phosphate isomerase (deaminating), EC 2.6.1.16
   L-glutamine zwitterion + beta-D-fructofuranose 6-phosphate(2-) <=> 2-ammonio-2-deoxy-D-glucopyranose 6-phosphate(1-) + L-glutamate  (intracellular)
   Genes: Cp316_1548 or Cp316_2121

18. L-Glutamine amidohydrolase, EC 1.4.1.13, 1.4.7.1, 3.5.1.2, 3.5.1.38, 4.3.3.6, 6.3.5.4, 6.3.5.5
   H2O + L-glutamine zwitterion <=> NH4(+) + L-glutamate  (intracellular)
   Genes: Cp316_1506 or Cp316_1523

19. L-Glutamate:NADP+ oxidoreductase (transaminating), EC 1.4.1.13
   H(+) + 2-oxoglutarate + L-glutamine zwitterion + NADPH <=> NADP(+) + 2 L-glutamate  (intracellular)
   Genes: Cp316_1395 or Cp316_1487

20. L-Aspartate:2-oxoglutarate aminotransferase, EC 2.6.1.1
   oxaloacetate + L-glutamate <=> 2-oxoglutarate + L-aspartate(1-)  (intracellular)
   Genes: Cp316_1982

21. Succinate-semialdehyde:NADP+ oxidoreductase, EC 1.2.1.16, 1.2.1.79
   2 H(+) + succinate(2-) + NADPH <=> 4-oxobutanoate + H2O + NADP(+)  (intracellular)
   Genes: Cp316_0662 or Cp316_1990

22. Succinate-semialdehyde:NAD+ oxidoreductase, EC 1.2.1.16, 1.2.1.24
   2 H(+) + NADH(2-) + succinate(2-) <=> 4-oxobutanoate + H2O + NAD(+)  (intracellular)
   Genes: Cp316_0662 or Cp316_1990

23. L-Alanine:NAD+ oxidoreductase (deaminating), EC 1.4.1.1
   H2O + L-alanine zwitterion + NAD(+) <=> H(+) + NADH(2-) + NH4(+) + pyruvate  (intracellular)
   Genes: Cp316_1394 or Cp316_1982

24. L-Alanine:glyoxylate aminotransferase, EC 2.6.1.44
   pyruvate + glycine <=> L-alanine zwitterion + glyoxylate  (intracellular)
   Genes: Cp316_1394 or Cp316_1982

25. 2-(Nomega-L-arginino)succinate arginine-lyase (fumarate-forming), EC 4.3.2.1
   L-argininium(1+) + fumarate(2-) <=> (N(omega)-L-arginino)succinate(1-)  (intracellular)
   Genes: Cp316_1002

Genes: Cp316_1775, Cp316_1787, Cp316_1907, Cp316_1176, Cp316_1177, Cp316_1179, Cp316_1487, Cp316_0381, Cp316_1436, Cp316_1001, Cp316_1086, Cp316_1002, Cp316_1982, Cp316_1394, Cp316_0662, Cp316_1990, Cp316_1395, Cp316_1506, Cp316_1523, Cp316_1548, Cp316_2121

Subsystem: Alanine, aspartate and glutamate metabolism